blankName (saracardoso/Metabolic_Models): N-glycan metabolism
Organism: Homo sapiens
84 reactions and 69 genes.

1. MAR07274, EC 2.4.1.258
   dolichyl-phosphate-D-mannose + G00006 -> dolichyl-phosphate + G10595 + H+  (endoplasmic reticulum)
   Genes: ALG3
   KEGG R06258; MetaNetX MNXR110092

2. MAR07261, EC 2.4.1.256
   dolichyl-phosphate + H2O -> dolichol + Pi  (endoplasmic reticulum)
   Genes: ALG10
   KEGG R04861; MetaNetX MNXR109172, MNXR97724

3. Dolichol Diffusion, Human (Uterus) (MAR00333), EC 3.6.1.43
   dolichol [endoplasmic reticulum] <-> dolichol [cytosol]
   MetaNetX MNXR97704

4. MAR07263, EC 2.7.1.108
   CTP + dolichol -> CDP + dolichyl-phosphate + H+  (cytosol)
   Genes: DOLK
   KEGG R01018; MetaNetX MNXR106791

5. MAR07264, EC 2.7.8.15
   dolichyl-phosphate + UDP-N-acetylglucosamine -> N-acetyl-D-glucosaminyldiphosphodolichol + UMP  (cytosol)
   Genes: DPAGT1
   KEGG R05969; MetaNetX MNXR106786

6. MAR07265, EC 2.4.1.141
   N-acetyl-D-glucosaminyldiphosphodolichol + UDP-N-acetylglucosamine -> H+ + N,N-chitobiosyldiphosphodolichol + UDP  (cytosol)
   Genes: ALG13 or ALG14
   KEGG R05970; MetaNetX MNXR100208

7. MAR07266, EC 2.4.1.142
   GDP-mannose + N,N-chitobiosyldiphosphodolichol -> beta-D-mannosyldiacetylchitobiosyldiphosphodolichol + GDP + H+  (cytosol)
   Genes: ALG1
   KEGG R05972; MetaNetX MNXR108930

8. MAR07267, EC 2.4.1.132
   beta-D-mannosyldiacetylchitobiosyldiphosphodolichol + GDP-mannose -> alpha-D-mannosyl-beta-D-mannosyl-diacetylchitobiosyldiphosphodolichol + GDP + H+  (cytosol)
   Genes: ALG2
   KEGG R05002; MetaNetX MNXR109280

9. MAR07268, EC 2.4.1.257
   alpha-D-mannosyl-beta-D-mannosyl-diacetylchitobiosyldiphosphodolichol + GDP-mannose -> G00005 + GDP + H+  (cytosol)
   Genes: ALG2
   KEGG R06238; MetaNetX MNXR110084

10. MAR07269, EC 2.4.1.131
   G00005 + GDP-mannose -> G10526 + GDP + H+  (cytosol)
   Genes: ALG11
   KEGG R06127; MetaNetX MNXR110030

11. MAR07270, EC 2.4.1.131
   G10526 + GDP-mannose -> G00006 + GDP + H+  (cytosol)
   Genes: ALG11
   KEGG R06128; MetaNetX MNXR110031

12. MAR07271, EC 2.4.1.83
   dolichyl-phosphate + GDP-mannose -> dolichyl-phosphate-D-mannose + GDP  (cytosol)
   Genes: (DPM1 and DPM2 and DPM3) or ALG12
   KEGG R01009; MetaNetX MNXR106788

13. UDPglucose:Dolichyl-Phosphate Beta-D-Glucosyltransferase (Liver) (MAR01818), EC 2.4.1.117
   dolichyl-phosphate + UDP-glucose -> UDP + dolichyl-D-glucosyl-phosphate  (cytosol)
   Genes: ALG5
   Evidence: PMID 8280060
   MetaNetX MNXR105050

14. Dolichyl Beta-D-Glucosyl Phosphate Flippase (Liver) (MAR00316)
   dolichyl-D-glucosyl-phosphate [cytosol] -> dolichyl-D-glucosyl-phosphate [endoplasmic reticulum]
   Evidence: PMID 12137737
   MetaNetX MNXR97697

15. MAR07279, EC 2.4.1.267
   dolichyl-D-glucosyl-phosphate + G00007 -> dolichyl-phosphate + G10598 + H+  (endoplasmic reticulum)
   Genes: ALG6
   KEGG R06262; MetaNetX MNXR110096

16. MAR07278, EC 2.4.1.117
   dolichyl-phosphate + UDP-glucose -> dolichyl-D-glucosyl-phosphate + UDP  (endoplasmic reticulum)
   Genes: ALG5
   KEGG R01005; MetaNetX MNXR106784

17. MAR07280, EC 2.4.1.265
   dolichyl-D-glucosyl-phosphate + G10598 -> dolichyl-phosphate + G10599 + H+  (endoplasmic reticulum)
   Genes: ALG8
   KEGG R06263; MetaNetX MNXR110097

18. MAR07281, EC 2.4.1.256
   dolichyl-D-glucosyl-phosphate + G10599 -> (Glc)3 (GlcNAc)2 (Man)9 (PP-Dol)1 + dolichyl-phosphate + H+  (endoplasmic reticulum)
   Genes: ALG10 or ALG10B or ALG8
   KEGG R06264; MetaNetX MNXR110098

19. MAR07285, EC 2.4.99.18
   (Glc)3 (GlcNAc)2 (Man)9 (PP-Dol)1 + [protein]-L-asparagine -> (alpha-D-Glucosyl)3-(alpha-D-mannosyl)8-beta-D-mannosyl-diacetylchitobiosyl-L-asparagine (protein) + dolichyl-diphosphate + H+  (endoplasmic reticulum)
   Genes: (RPN2 and DAD1 and STT3A and RPN1 and DDOST) or (TUSC3 and RPN2 and DAD1 and STT3B and RPN1 and DDOST)
   MetaNetX MNXR97691

20. MAR07286, EC 3.2.1.106
   (alpha-D-Glucosyl)3-(alpha-D-mannosyl)8-beta-D-mannosyl-diacetylchitobiosyl-L-asparagine (protein) + H2O -> (alpha-D-Glucosyl)2-(alpha-D-mannosyl)8-beta-D-mannosyl-diacetylchitobiosyl-L-asparagine (protein) + glucose  (endoplasmic reticulum)
   Genes: MOGS
   MetaNetX MNXR101502

21. MAR07287, EC 3.2.1.84
   (alpha-D-Glucosyl)2-(alpha-D-mannosyl)8-beta-D-mannosyl-diacetylchitobiosyl-L-asparagine (protein) + H2O -> (alpha-D-Glucosyl)-(alpha-D-mannosyl)8-beta-D-mannosyl-diacetylchitobiosyl-L-asparagine (protein) + glucose  (endoplasmic reticulum)
   Genes: GANAB
   MetaNetX MNXR101506

22. MAR07288
   (alpha-D-Glucosyl)-(alpha-D-mannosyl)8-beta-D-mannosyl-diacetylchitobiosyl-L-asparagine (protein) + H2O -> glucosyl-(alpha-D-mannosyl)7-beta-D-mannosyl-diacetylchitobiosyl-L-asparagine, isoform C (protein) + mannose  (endoplasmic reticulum)
   MetaNetX MNXR101381

23. MAR07291, EC 3.2.1.113
   glucosyl-(alpha-D-mannosyl)7-beta-D-mannosyl-diacetylchitobiosyl-L-asparagine, isoform C (protein) + H2O -> glucosyl-(alpha-D-mannosyl)6-beta-D-mannosyl-diacetylchitobiosyl-L-asparagine (protein) + mannose  (endoplasmic reticulum)
   Genes: MAN1A1 or MAN1C1 or MAN1B1 or MAN1A2
   MetaNetX MNXR101378

24. MAR07289, EC 3.2.1.113
   (alpha-D-Glucosyl)-(alpha-D-mannosyl)8-beta-D-mannosyl-diacetylchitobiosyl-L-asparagine (protein) + H2O -> glucosyl-(alpha-D-mannosyl)7-beta-D-mannosyl-diacetylchitobiosyl-L-asparagine, isoform B (protein) + mannose  (endoplasmic reticulum)
   Genes: MAN1A1 or MAN1C1 or MAN1B1 or MAN1A2
   MetaNetX MNXR101379

25. MAR07292
   glucosyl-(alpha-D-mannosyl)7-beta-D-mannosyl-diacetylchitobiosyl-L-asparagine, isoform B (protein) + H2O -> glucosyl-(alpha-D-mannosyl)6-beta-D-mannosyl-diacetylchitobiosyl-L-asparagine (protein) + mannose  (endoplasmic reticulum)
   MetaNetX MNXR101380 Closed in the default model.

26. MAR07290
   (alpha-D-Glucosyl)-(alpha-D-mannosyl)8-beta-D-mannosyl-diacetylchitobiosyl-L-asparagine (protein) + H2O -> (alpha-D-mannosyl)8-beta-D-mannosyl-diacetylchitobiosyl-L-asparagine (protein) + glucose  (endoplasmic reticulum)
   MetaNetX MNXR101511

27. MAR07293, EC 3.2.1.113
   (alpha-D-mannosyl)8-beta-D-mannosyl-diacetylchitobiosyl-L-asparagine (protein) + H2O -> (alpha-D-mannosyl)7-beta-D-mannosyl-diacetylchitobiosyl-L-asparagine, isoform B (protein) + mannose  (endoplasmic reticulum)
   Genes: MAN1A1 or MAN1C1 or MAN1B1 or MAN1A2
   MetaNetX MNXR101652

28. MAR08691
   dolichyl-diphosphate + H2O -> dolichyl-phosphate + H+ + Pi  (endoplasmic reticulum)
   Genes: DOLPP1
   KEGG R01004; MetaNetX MNXR106783

29. MAR08692
   dolichyl-D-glucosyl-phosphate + H2O -> dolichyl-phosphate + glucose + H+  (endoplasmic reticulum)
   MetaNetX MNXR97703 Closed in the default model.

30. MAR07275, EC 2.4.1.259
   dolichyl-phosphate-D-mannose + G10595 -> dolichyl-phosphate + G10596 + H+  (endoplasmic reticulum)
   Genes: (DPM1 and DPM2 and DPM3) or ALG9
   KEGG R06259; MetaNetX MNXR110093

31. MAR07276, EC 2.4.1.260
   dolichyl-phosphate-D-mannose + G10596 -> dolichyl-phosphate + G10597 + H+  (endoplasmic reticulum)
   Genes: ALG12 or ALG3
   KEGG R06260; MetaNetX MNXR110094

32. MAR07277, EC 2.4.1.261
   dolichyl-phosphate-D-mannose + G10597 -> dolichyl-phosphate + G00007 + H+  (endoplasmic reticulum)
   Genes: ALG9
   KEGG R06261; MetaNetX MNXR110095

33. MAR07301
   (alpha-D-Glucosyl)3-(alpha-D-mannosyl)8-beta-D-mannosyl-diacetylchitobiosyl-L-asparagine (protein) + 4 H2O -> (alpha-D-mannosyl)7-beta-D-mannosyl-diacetylchitobiosyl-L-asparagine, isoform A (protein) + 3 glucose + mannose  (Golgi apparatus)
   MetaNetX MNXR97928 Closed in the default model.

34. MAR07310, EC 3.2.1.113
   (alpha-D-mannosyl)7-beta-D-mannosyl-diacetylchitobiosyl-L-asparagine, isoform A (protein) + H2O -> (alpha-D-mannosyl)6-beta-D-mannosyl-diacetylchitobiosyl-L-asparagine (protein) (A) + mannose  (Golgi apparatus)
   Genes: MAN1A1 or MAN1C1 or MAN1B1 or MAN1A2
   MetaNetX MNXR101646

35. MAR07315, EC 3.2.1.113
   (alpha-D-mannosyl)6-beta-D-mannosyl-diacetylchitobiosyl-L-asparagine (protein) (A) + H2O -> (alpha-D-mannosyl)5-beta-D-mannosyl-diacetylchitobiosyl-L-asparagine (protein) (C) + mannose  (Golgi apparatus)
   Genes: MAN1A1 or MAN1C1 or MAN1B1 or MAN1A2
   MetaNetX MNXR101644

36. MAR07320, EC 3.2.1.113
   (alpha-D-mannosyl)5-beta-D-mannosyl-diacetylchitobiosyl-L-asparagine (protein) (C) + H2O -> (alpha-D-mannosyl)4-beta-D-mannosyl-diacetylchitobiosyl-L-asparagine (protein) + mannose  (Golgi apparatus)
   Genes: MAN1A1 or MAN1C1 or MAN1B1 or MAN1A2
   MetaNetX MNXR101638

37. MAR07323, EC 2.4.1.101
   (alpha-D-mannosyl)4-beta-D-mannosyl-diacetylchitobiosyl-L-asparagine (protein) + UDP-N-acetylglucosamine -> H+ + nm4masn + UDP  (Golgi apparatus)
   Genes: MGAT1
   MetaNetX MNXR101288

38. MAR07324, EC 3.2.1.114
   2 H2O + nm4masn -> 2 mannose + nm2masn  (Golgi apparatus)
   Genes: MAN2A1 or MAN2A2
   MetaNetX MNXR101283

39. MAR07325, EC 2.4.1.143
   nm2masn + UDP-N-acetylglucosamine -> H+ + n2m2masn + UDP  (Golgi apparatus)
   Genes: MGAT2
   MetaNetX MNXR101310

40. MAR07326, EC 2.4.1.144
   n2m2masn + UDP-N-acetylglucosamine -> H+ + n2m2nmasn + UDP  (Golgi apparatus)
   Genes: MGAT3
   KEGG R05986; MetaNetX MNXR101293, MNXR109977

41. MAR07327, EC 2.4.1.145
   n2m2masn + UDP-N-acetylglucosamine -> G00020 + H+ + UDP  (Golgi apparatus)
   Genes: MGAT4A or MGAT4B or MGAT4C
   KEGG R05987; MetaNetX MNXR109978

42. MAR07328, EC 2.4.1.155
   G00020 + UDP-N-acetylglucosamine -> G00021 + H+ + UDP  (Golgi apparatus)
   Genes: MGAT5
   KEGG R05991; MetaNetX MNXR109982

43. MAR07329, EC 2.4.1.201
   G00021 + UDP-N-acetylglucosamine -> G00022 + H+ + UDP  (Golgi apparatus)
   Genes: MGAT4C
   Evidence: PMID 10570912
   KEGG R05992; MetaNetX MNXR109983

44. MAR07332, EC 2.4.1.68
   GDP-L-fucose + n2m2masn -> fn2m2masn + GDP + H+  (Golgi apparatus)
   Genes: FUT8
   MetaNetX MNXR99085

45. MAR07333, EC 2.4.1.38
   fn2m2masn + 2 UDP-galactose -> 2 H+ + l2fn2m2masn + 2 UDP  (Golgi apparatus)
   Genes: B4GALT1 or B4GALT2 or B4GALT5 or B4GALT3
   MetaNetX MNXR99822

46. MAR07334, EC 2.4.99.1
   2 CMP-N-acetylneuraminate + l2fn2m2masn -> 2 CMP + 2 H+ + PA6  (Golgi apparatus)
   Genes: ST6GAL1 or ST6GAL2
   MetaNetX MNXR104148

47. MAR08693, EC 2.4.1.145
   n2m2masn + UDP-N-acetylglucosamine -> H+ + n3m2masn + UDP  (Golgi apparatus)
   Genes: MGAT4A or MGAT4B or MGAT4C
   MetaNetX MNXR101292

48. MAR08694, EC 2.4.1.155
   n3m2masn + UDP-N-acetylglucosamine -> H+ + n4m2masn + UDP  (Golgi apparatus)
   Genes: MGAT5
   MetaNetX MNXR101308

49. MAR08695
   n4m2masn + UDP-N-acetylglucosamine -> H+ + n5m2masn + UDP  (Golgi apparatus)
   MetaNetX MNXR101304

50. MAR07313, EC 3.2.1.113
   (alpha-D-mannosyl)7-beta-D-mannosyl-diacetylchitobiosyl-L-asparagine, isoform A (protein) + H2O -> (alpha-D-mannosyl)6-beta-D-mannosyl-diacetylchitobiosyl-L-asparagine (protein) (C) + mannose  (Golgi apparatus)
   Genes: MAN1A1 or MAN1C1 or MAN1B1 or MAN1A2
   MetaNetX MNXR101649

51. MAR07319, EC 3.2.1.113
   (alpha-D-mannosyl)6-beta-D-mannosyl-diacetylchitobiosyl-L-asparagine (protein) (C) + H2O -> (alpha-D-mannosyl)5-beta-D-mannosyl-diacetylchitobiosyl-L-asparagine (protein) (C) + mannose  (Golgi apparatus)
   Genes: MAN1A1 or MAN1C1 or MAN1B1 or MAN1A2
   MetaNetX MNXR101645

52. MAR07302
   (alpha-D-Glucosyl)2-(alpha-D-mannosyl)8-beta-D-mannosyl-diacetylchitobiosyl-L-asparagine (protein) + 3 H2O -> (alpha-D-mannosyl)7-beta-D-mannosyl-diacetylchitobiosyl-L-asparagine, isoform A (protein) + 2 glucose + mannose  (Golgi apparatus)
   MetaNetX MNXR97927 Closed in the default model.

53. MAR07303
   (alpha-D-Glucosyl)-(alpha-D-mannosyl)8-beta-D-mannosyl-diacetylchitobiosyl-L-asparagine (protein) + 2 H2O -> (alpha-D-mannosyl)7-beta-D-mannosyl-diacetylchitobiosyl-L-asparagine, isoform A (protein) + glucose + mannose  (Golgi apparatus)
   MetaNetX MNXR97926 Closed in the default model.

54. MAR07304
   glucosyl-(alpha-D-mannosyl)7-beta-D-mannosyl-diacetylchitobiosyl-L-asparagine, isoform C (protein) + 2 H2O -> (alpha-D-mannosyl)6-beta-D-mannosyl-diacetylchitobiosyl-L-asparagine (protein) (C) + glucose + mannose  (Golgi apparatus)
   MetaNetX MNXR97929 Closed in the default model.

55. MAR07305
   glucosyl-(alpha-D-mannosyl)7-beta-D-mannosyl-diacetylchitobiosyl-L-asparagine, isoform B (protein) + 2 H2O -> (alpha-D-mannosyl)6-beta-D-mannosyl-diacetylchitobiosyl-L-asparagine (protein) (B2) + glucose + mannose  (Golgi apparatus)
   MetaNetX MNXR97930

56. MAR07317, EC 3.2.1.113
   (alpha-D-mannosyl)6-beta-D-mannosyl-diacetylchitobiosyl-L-asparagine (protein) (B2) + H2O -> (alpha-D-mannosyl)5-beta-D-mannosyl-diacetylchitobiosyl-L-asparagine (protein) (B1) + mannose  (Golgi apparatus)
   Genes: MAN1A1 or MAN1C1 or MAN1B1 or MAN1A2
   MetaNetX MNXR101642

57. MAR07321, EC 3.2.1.113
   (alpha-D-mannosyl)5-beta-D-mannosyl-diacetylchitobiosyl-L-asparagine (protein) (B1) + H2O -> (alpha-D-mannosyl)4-beta-D-mannosyl-diacetylchitobiosyl-L-asparagine (protein) + mannose  (Golgi apparatus)
   Genes: MAN1A1 or MAN1C1 or MAN1B1 or MAN1A2
   MetaNetX MNXR101639

58. MAR07318, EC 3.2.1.113
   (alpha-D-mannosyl)6-beta-D-mannosyl-diacetylchitobiosyl-L-asparagine (protein) (B2) + H2O -> (alpha-D-mannosyl)5-beta-D-mannosyl-diacetylchitobiosyl-L-asparagine (protein) (B2) + mannose  (Golgi apparatus)
   Genes: MAN1A1 or MAN1C1 or MAN1B1 or MAN1A2
   MetaNetX MNXR101643

59. MAR07322, EC 3.2.1.113
   (alpha-D-mannosyl)5-beta-D-mannosyl-diacetylchitobiosyl-L-asparagine (protein) (B2) + H2O -> (alpha-D-mannosyl)4-beta-D-mannosyl-diacetylchitobiosyl-L-asparagine (protein) + mannose  (Golgi apparatus)
   Genes: MAN1A1 or MAN1C1 or MAN1B1 or MAN1A2
   MetaNetX MNXR101640

60. MAR07306
   glucosyl-(alpha-D-mannosyl)6-beta-D-mannosyl-diacetylchitobiosyl-L-asparagine (protein) + 2 H2O -> (alpha-D-mannosyl)5-beta-D-mannosyl-diacetylchitobiosyl-L-asparagine (protein) (B1) + glucose + mannose  (Golgi apparatus)
   MetaNetX MNXR97931

61. MAR07308, EC 3.2.1.113
   (alpha-D-mannosyl)8-beta-D-mannosyl-diacetylchitobiosyl-L-asparagine (protein) + H2O -> (alpha-D-mannosyl)7-beta-D-mannosyl-diacetylchitobiosyl-L-asparagine, isoform A (protein) + mannose  (Golgi apparatus)
   Genes: MAN1A1 or MAN1C1 or MAN1B1 or MAN1A2
   MetaNetX MNXR101651

62. MAR07309, EC 3.2.1.113
   (alpha-D-mannosyl)8-beta-D-mannosyl-diacetylchitobiosyl-L-asparagine (protein) + H2O -> (alpha-D-mannosyl)7-beta-D-mannosyl-diacetylchitobiosyl-L-asparagine, isoform C (protein) + mannose  (Golgi apparatus)
   Genes: MAN1A1 or MAN1C1 or MAN1B1 or MAN1A2
   MetaNetX MNXR101653

63. MAR07314, EC 3.2.1.113
   (alpha-D-mannosyl)7-beta-D-mannosyl-diacetylchitobiosyl-L-asparagine, isoform C (protein) + H2O -> (alpha-D-mannosyl)6-beta-D-mannosyl-diacetylchitobiosyl-L-asparagine (protein) (C) + mannose  (Golgi apparatus)
   Genes: MAN1A1 or MAN1C1 or MAN1B1 or MAN1A2
   MetaNetX MNXR101650

64. MAR07311, EC 3.2.1.113
   (alpha-D-mannosyl)7-beta-D-mannosyl-diacetylchitobiosyl-L-asparagine, isoform B (protein) + H2O -> (alpha-D-mannosyl)6-beta-D-mannosyl-diacetylchitobiosyl-L-asparagine (protein) (B1) + mannose  (Golgi apparatus)
   Genes: MAN1A1 or MAN1C1 or MAN1B1 or MAN1A2
   MetaNetX MNXR101647

65. MAR07316, EC 3.2.1.113
   (alpha-D-mannosyl)6-beta-D-mannosyl-diacetylchitobiosyl-L-asparagine (protein) (B1) + H2O -> (alpha-D-mannosyl)5-beta-D-mannosyl-diacetylchitobiosyl-L-asparagine (protein) (B1) + mannose  (Golgi apparatus)
   Genes: MAN1A1 or MAN1C1 or MAN1B1 or MAN1A2
   MetaNetX MNXR101641

66. MAR07312, EC 3.2.1.113
   (alpha-D-mannosyl)7-beta-D-mannosyl-diacetylchitobiosyl-L-asparagine, isoform B (protein) + H2O -> (alpha-D-mannosyl)6-beta-D-mannosyl-diacetylchitobiosyl-L-asparagine (protein) (B2) + mannose  (Golgi apparatus)
   Genes: MAN1A1 or MAN1C1 or MAN1B1 or MAN1A2
   MetaNetX MNXR101648

67. MAR07580, EC 3.2.1.51
   H2O + PA6 -> 6-deoxy-L-galactose + de-Fuc form of PA6  (extracellular)
   Genes: FUCA2 or FUCA1
   MetaNetX MNXR99684 Closed in the default model.

68. MAR07582, EC 3.2.1.51
   H2O + PA6 -> 6-deoxy-L-galactose + de-Fuc form of PA6  (lysosome)
   Genes: FUCA2 or FUCA1
   MetaNetX MNXR99684 Closed in the default model.

69. MAR07574, EC 3.5.1.26
   de-Fuc form of PA6 + H2O -> [protein]-L-asparagine + de-Fuc form of PA6 (wo peptide linkage)  (lysosome)
   Genes: AGA
   MetaNetX MNXR100045

70. MAR07575, EC 3.2.1.96
   de-Fuc form of PA6 (wo peptide linkage) + H2O -> de-Fuc, GlcNAc removed PA6 (wo peptide linkage) + N-acetylglucosamine  (lysosome)
   Genes: ENGASE
   MetaNetX MNXR97919

71. MAR07576, EC 3.4.16.5, 3.2.1.18, 3.2.1.23
   de-Fuc, GlcNAc removed PA6 (wo peptide linkage) + 2 H2O -> l2n2m2mn + 2 N-acetylneuraminate  (lysosome)
   Genes: CTSA or NEU2 or NEU3 or GLB1 or NEU4 or NEU1
   MetaNetX MNXR104385

72. MAR07577, EC 3.1.6.4, 3.2.1.18, 3.2.1.23, 3.4.16.5
   2 H2O + l2n2m2mn -> 2 galactose + n2m2mn  (lysosome)
   Genes: CTSA and GALNS and GLB1 and NEU1
   MetaNetX MNXR99944

73. MAR07578, EC 3.2.1.52
   2 H2O + n2m2mn -> (alpha-D-mannosyl)2-beta-D-mannosyl-N-acetylglucosamine + 2 N-acetylglucosamine  (lysosome)
   Genes: HEXB or HEXD or HEXA
   MetaNetX MNXR95629

74. MAR07428, EC 3.2.1.24
   (alpha-D-mannosyl)2-beta-D-mannosyl-N-acetylglucosamine + 2 H2O -> beta-1,4-mannose-N-acetylglucosamine + 2 mannose  (lysosome)
   Genes: MAN2B2 or MAN2B1 or MAN2C1
   MetaNetX MNXR96148

75. MAR07429, EC 3.2.1.25
   beta-1,4-mannose-N-acetylglucosamine + H2O -> mannose + N-acetylglucosamine  (lysosome)
   Genes: MANBA
   MetaNetX MNXR96372

76. MAR07585, EC 3.5.1.26
   H2O + n2m2nmasn -> [protein]-L-asparagine + n2m2nm  (lysosome)
   Genes: AGA
   MetaNetX MNXR100043

77. MAR07586
   H2O + n2m2nm -> n2m2nmn + N-acetylglucosamine  (lysosome)
   Genes: ENGASE
   MetaNetX MNXR97920

78. MAR07587, EC 3.2.1.52
   3 H2O + n2m2nmn -> (alpha-D-mannosyl)2-beta-D-mannosyl-N-acetylglucosamine + 3 N-acetylglucosamine  (lysosome)
   Genes: HEXB or HEXD or HEXA
   MetaNetX MNXR95627

79. MAR01532, EC 2.5.1.10
   PPi + trans,trans,cis-geranyl-geranyl-pp -> dimethylallyl-PP + farnesyl-PP  (cytosol)
   Genes: GGPS1 or FDPS
   Evidence: PMID 9741684, 9054372
   MetaNetX MNXR103887 Closed in the default model.

80. Farnesyltranstransferase (Trans, Trans, Cis-Geranylgeranyl Diphosphate-Generating) (MAR11409), EC 6.3.2.17
   farnesyl-PP + isopentenyl-pPP -> PPi + trans,trans,cis-geranyl-geranyl-pp  (cytosol)
   MetaNetX MNXR99666 Closed in the default model.

81. MAR07254, EC 2.5.1.87
   16 isopentenyl-pPP + trans,trans,cis-geranyl-geranyl-pp -> dehydrodolichol-diphosphate + 16 PPi  (cytosol)
   Genes: DHDDS
   KEGG R05556; MetaNetX MNXR100138, MNXR109678 Closed in the default model.

82. MAR07258
   dehydrodolichol-diphosphate + H2O -> dehydrodolichol-phosphate + H+ + Pi  (cytosol)
   MetaNetX MNXR97229 Closed in the default model.

83. MAR07259
   dehydrodolichol-phosphate + H2O -> dehydrodolichol + Pi  (cytosol)
   MetaNetX MNXR97232 Closed in the default model.

84. MAR07260
   dehydrodolichol + H+ + NADPH -> dolichol + NADP+  (cytosol)
   MetaNetX MNXR97235 Closed in the default model.